One subsystem of AGORA2 Streptococcus pneumoniae 2081074, a genome-scale metabolic model of Streptococcus pneumoniae 2081074, version 2.01: 11 reactions and 11 genes.

- N6-(1,2-Dicarboxyethyl)-AMP <-> AMP + Fumarate in the cytosol. adenylsuccinate lyase (EC 4.3.2.2), encoded by AMCSP09_RS03950.
- (S)-2-[5-Amino-1-(5-phospho-D-ribosyl)imidazole-4-carboxamido]succinate <-> 5-Amino-1-(5-Phospho-D-ribosyl)imidazole-4-carboxamide + Fumarate in the cytosol. adenylosuccinate lyase (EC 4.3.2.2), encoded by AMCSP09_RS03950.
- 10-Formyltetrahydrofolate + 5-Amino-1-(5-Phospho-D-ribosyl)imidazole-4-carboxamide <-> 5-Formamido-1-(5-phospho-D-ribosyl)imidazole-4-carboxamide + 5,6,7,8-Tetrahydrofolate in the cytosol. Phosphoribosylaminoimidazolecarboxamide Formyltransferase (EC 2.1.2.3), encoded by 914137.3.93_12.peg or 914137.3.94_12.peg.
- H2O + IMP <-> 5-Formamido-1-(5-phospho-D-ribosyl)imidazole-4-carboxamide in the cytosol. IMP Cyclohydrolase (EC 2.1.2.3, 3.5.4.10), encoded by 914137.3.93_12.peg or 914137.3.94_12.peg.
- L-glutamine + H2O + 5-Phospho-alpha-D-ribose 1-diphosphate -> L-glutamate + Diphosphate + 5-Phospho-beta-D-ribosylamine in the cytosol. Glutamine Phosphoribosyldiphosphate Amidotransferase (EC 2.4.2.14), encoded by 914137.3.89.peg.
- ATP + Glycine + 5-Phospho-beta-D-ribosylamine -> ADP + N1-(5-Phospho-D-ribosyl)glycinamide + H+ + phosphate in the cytosol. phosphoribosylglycinamide synthetase (EC 6.3.4.13), encoded by 914137.3.95.peg.
- 10-Formyltetrahydrofolate + N1-(5-Phospho-D-ribosyl)glycinamide -> N2-Formyl-N1-(5-phospho-D-ribosyl)glycinamide + H+ + 5,6,7,8-Tetrahydrofolate in the cytosol. phosphoribosylglycinamide formyltransferase, irreversible (EC 2.1.2.2), encoded by 914137.3.91_3.peg.
- ATP + N2-Formyl-N1-(5-phospho-D-ribosyl)glycinamide + L-glutamine + H2O -> ADP + 2-(Formamido)-N1-(5-phospho-D-ribosyl)acetamidine + L-glutamate + H+ + phosphate in the cytosol. Phosphoribosylformylglycinamidine Synthase (EC 6.3.5.3), encoded by 914137.3.88_5_6.peg or 914137.3.88_5_6.peg.
- ATP + 2-(Formamido)-N1-(5-phospho-D-ribosyl)acetamidine -> ADP + 5-amino-1-(5-phospho-D-ribosyl)imidazole + 2 H+ + phosphate in the cytosol. phosphoribosylaminoimidazole synthase (EC 6.3.3.1), encoded by 914137.3.90_8.peg.
- 5-amino-1-(5-phospho-D-ribosyl)imidazole + ATP + Bicarbonate -> 5-amino-1-(5-phospho-D-ribosyl)imidazole-4-carboxylate + ADP + H+ + phosphate in the cytosol. Phosphoribosylaminoimidazole carboxylase (EC 4.1.1.21), encoded by 914137.3.97_22.peg or 914137.3.98_9.peg.
- 5-amino-1-(5-phospho-D-ribosyl)imidazole-4-carboxylate + L-aspartate + ATP -> (S)-2-[5-Amino-1-(5-phospho-D-ribosyl)imidazole-4-carboxamido]succinate + ADP + H+ + phosphate in the cytosol. phosphoribosylaminoimidazolesuccinocarboxamide synthase (EC 6.3.2.6), encoded by 914137.3.87_10.peg.

Subsystem: Purine synthesis